Peptide metabolism in Streptococcus agalactiae BSU253
Subsystem of AGORA2 Streptococcus agalactiae BSU253, a genome-scale metabolic model of Streptococcus agalactiae BSU253, version 2.01. It holds 18 reactions and 3 genes.

- L-alanyl-L-aspartate + H2O <-> L-alanine + L-aspartate in the cytosol. Hydrolysis of L-alanyl-L-aspartate (EC 3.4.11.23), encoded by (SAG0098_RS113775 or QOR44_RS04050 [WP_000631567.1]) or SAG0098_RS110055.
- L-alanyl-L-glutamine + H2O <-> L-alanine + L-glutamine in the cytosol. Hydrolysis of L-alanyl-L-glutamine (EC 3.4.11.23), encoded by (SAG0098_RS113775 or QOR44_RS04050 [WP_000631567.1]) or SAG0098_RS110055.
- L-alanyl-L-glutamate + H2O <-> L-alanine + L-glutamate in the cytosol. Hydrolysis of L-alanyl-L-glutamate (EC 3.4.11.23), encoded by (QOR44_RS04050 [WP_000631567.1] or SAG0098_RS113775) or SAG0098_RS110055.
- L-alanylglycine + H2O <-> L-alanine + Glycine in the cytosol. Hydrolysis of L-alanylglycine (EC 3.4.11.23), encoded by (SAG0098_RS113775 or QOR44_RS04050 [WP_000631567.1]) or SAG0098_RS110055.
- L-alanyl-L-histidine + H2O <-> L-alanine + L-histidine in the cytosol. Hydrolysis of L-alanyl-L-histidine (EC 3.4.11.23), encoded by (SAG0098_RS113775 or QOR44_RS04050 [WP_000631567.1]) or SAG0098_RS110055.
- L-alanyl-L-leucine + H2O <-> L-alanine + L-leucine in the cytosol. Hydrolysis of L-alanyl-L-leucine (EC 3.4.11.23), encoded by (SAG0098_RS113775 or QOR44_RS04050 [WP_000631567.1]) or SAG0098_RS110055.
- L-alanyl-L-threonine + H2O <-> L-alanine + L-threonine in the cytosol. Hydrolysis of L-alanyl-L-threonine (EC 3.4.11.23), encoded by (SAG0098_RS113775 or QOR44_RS04050 [WP_000631567.1]) or SAG0098_RS110055.
- H2O + L-methionyl-L-alanine <-> L-alanine + L-methionine in the cytosol. Hydrolysis of L-methionyl-L-alanine (EC 3.4.11.23), encoded by (SAG0098_RS113775 or QOR44_RS04050 [WP_000631567.1]) or SAG0098_RS110055.
- Glycyl-L-methionine + H2O <-> Glycine + L-methionine in the cytosol. Hydrolysis of Glycyl-L-methionine (EC 3.4.11.23), encoded by (QOR44_RS04050 [WP_000631567.1] or SAG0098_RS113775) or SAG0098_RS110055.
- Glycyl-L-asparagine + H2O <-> L-asparagine + Glycine in the cytosol. Hydrolysis of Glycyl-L-asparagine (EC 3.4.11.23), encoded by (SAG0098_RS113775 or QOR44_RS04050 [WP_000631567.1]) or SAG0098_RS110055.
- Glycyl-L-aspartate + H2O <-> L-aspartate + Glycine in the cytosol. Hydrolysis of Glycyl-L-aspartate (EC 3.4.11.23), encoded by (QOR44_RS04050 [WP_000631567.1] or SAG0098_RS113775) or SAG0098_RS110055.
- Glycyl-L-glutamine + H2O <-> L-glutamine + Glycine in the cytosol. Hydrolysis of Glycyl-L-glutamine (EC 3.4.11.23), encoded by (QOR44_RS04050 [WP_000631567.1] or SAG0098_RS113775) or SAG0098_RS110055.
- Glycyl-L-glutamate + H2O <-> L-glutamate + Glycine in the cytosol. Hydrolysis of Glycyl-L-glutamate (EC 3.4.11.23), encoded by (QOR44_RS04050 [WP_000631567.1] or SAG0098_RS113775) or SAG0098_RS110055.
- Glycylleucine + H2O <-> Glycine + L-leucine in the cytosol. Hydrolysis of Glycylleucine (EC 3.4.11.2), encoded by (SAG0098_RS113775 or QOR44_RS04050 [WP_000631567.1]) or SAG0098_RS110055.
- Glycylphenylalanine + H2O <-> Glycine + L-phenylalanine in the cytosol. Hydrolysis of Glycylphenylalanine (EC 3.4.11.2), encoded by (SAG0098_RS113775 or QOR44_RS04050 [WP_000631567.1]) or SAG0098_RS110055.
- Glycylproline + H2O <-> Glycine + L-proline in the cytosol. Hydrolysis of Prolylglycine (EC 3.4.13.18), encoded by (QOR44_RS04050 [WP_000631567.1] or SAG0098_RS113775) or SAG0098_RS110055.
- Glycyl-L-tyrosine + H2O <-> Glycine + L-tyrosine in the cytosol. Hydrolysis of Glycyl-L-tyrosine (EC 3.4.11.23), encoded by (QOR44_RS04050 [WP_000631567.1] or SAG0098_RS113775) or SAG0098_RS110055.
- Gly-Cys + H2O -> L-cysteine + Glycine in the cytosol. Gly-Cys aminopeptidase, encoded by (QOR44_RS04050 [WP_000631567.1] or SAG0098_RS113775) or SAG0098_RS110055.